# Microbial metabolism in diverse environments - Bacillus freudenreichii (part 1 of 2)
KEGG pathway bfd01120
Organism: Bacillus freudenreichii (Prokaryotes > Bacteria > Bacilli > Bacillus)
The steps and any description are KEGG's general ones. This genome's genes are matched to them by orthology.
Class: Pathway map

[Catechol meta-cleavage, catechol => acetyl-CoA / 4-methylcatechol => propanoyl-CoA (module M00569, complete in this genome)]
1. Catechol <=> 2-Hydroxymuconate semialdehyde. Catechol + Oxygen <=> 2-Hydroxymuconate semialdehyde (R00816, EC 1.13.11.2). Catalysed by catechol 2,3-dioxygenase: catE (NCTC4823_00341).
2. 2-Hydroxymuconate semialdehyde <=> 2-Hydroxymuconate. 2-Hydroxymuconate semialdehyde + NAD+ + H2O <=> 2-Hydroxymuconate + NADH + H+ (R02762, EC 1.2.1.85). Catalysed by aminomuconate-semialdehyde/2-hydroxymuconate-6-semialdehyde dehydrogenase: aldA (NCTC4823_00790).
3. 2-Hydroxymuconate <=> gamma-Oxalocrotonate (R03966, EC 5.3.2.6). Catalysed by 4-oxalocrotonate tautomerase: ywhB (NCTC4823_00398), dmpI (NCTC4823_00795).
4. gamma-Oxalocrotonate <=> 2-Hydroxy-2,4-pentadienoate. gamma-Oxalocrotonate <=> 2-Hydroxy-2,4-pentadienoate + CO2 (R02602, EC 4.1.1.77). Catalysed by 2-oxo-3-hexenedioate decarboxylase: xylJ (NCTC4823_00794).
5. 2-Hydroxy-2,4-pentadienoate <=> 4-Hydroxy-2-oxopentanoate. 2-Hydroxy-2,4-pentadienoate + H2O <=> 4-Hydroxy-2-oxopentanoate (R02601, EC 4.2.1.80). Catalysed by 2-keto-4-pentenoate hydratase: mhpD (NCTC4823_00791).
6. 4-Hydroxy-2-oxopentanoate <=> Pyruvate + Acetaldehyde. Acetaldehyde + Pyruvate <=> 4-Hydroxy-2-oxopentanoate (R00750, EC 4.1.3.39). Catalysed by 4-hydroxy 2-oxovalerate aldolase: dmpG (NCTC4823_00793).
7. Acetaldehyde <=> Acetyl-CoA. Acetaldehyde + CoA + NAD+ <=> Acetyl-CoA + NADH + H+ (R00228, EC 1.2.1.10). Catalysed by acetaldehyde dehydrogenase: mhpF (NCTC4823_00792).
8. New starting compound: 4-Methylcatechol <=> 2-Hydroxy-5-methyl-cis,cis-muconic semialdehyde. 4-Methylcatechol + Oxygen <=> 2-Hydroxy-5-methyl-cis,cis-muconic semialdehyde (R05295, EC 1.13.11.2). Catalysed by catechol 2,3-dioxygenase: catE.
9. 2-Hydroxy-5-methyl-cis,cis-muconic semialdehyde <=> 2-Hydroxy-5-methyl-cis,cis-muconate. 2-Hydroxy-5-methyl-cis,cis-muconic semialdehyde + NAD+ + H2O <=> 2-Hydroxy-5-methyl-cis,cis-muconate + NADH + H+ (R05353, EC 1.2.1.85). Catalysed by aminomuconate-semialdehyde/2-hydroxymuconate-6-semialdehyde dehydrogenase: aldA.
10. 2-Hydroxy-5-methyl-cis,cis-muconate <=> 2-Oxo-5-methyl-cis-muconate (R05389, EC 5.3.2.6). Catalysed by 4-oxalocrotonate tautomerase: ywhB, dmpI.
11. 2-Oxo-5-methyl-cis-muconate <=> 2-Hydroxy-cis-hex-2,4-dienoate. 2-Oxo-5-methyl-cis-muconate <=> 2-Hydroxy-cis-hex-2,4-dienoate + CO2 (R05374, EC 4.1.1.77). Catalysed by 2-oxo-3-hexenedioate decarboxylase: xylJ.
12. 2-Hydroxy-cis-hex-2,4-dienoate <=> 4-Hydroxy-2-oxohexanoic acid. Reaction R05864. No gene is listed for this step.
13. 4-Hydroxy-2-oxohexanoic acid <=> Pyruvate + Propanal. Reaction R05298. No gene is listed for this step.
14. Propanal <=> Propanoyl-CoA. Reaction R09097. No gene is listed for this step.

[Ectoine biosynthesis, aspartate => ectoine (module M00033, complete in this genome)]
1. L-Aspartate <=> 4-Phospho-L-aspartate. ATP + L-Aspartate <=> ADP + 4-Phospho-L-aspartate (R00480, EC 2.7.2.4). Catalysed by aspartate kinase: lysC (NCTC4823_01428), dapG (NCTC4823_02433).
2. 4-Phospho-L-aspartate <=> L-Aspartate 4-semialdehyde. L-Aspartate 4-semialdehyde + Orthophosphate + NADP+ <=> 4-Phospho-L-aspartate + NADPH + H+ (R02291, EC 1.2.1.11). Catalysed by aspartate-semialdehyde dehydrogenase: asd (NCTC4823_02434).
3. L-Aspartate 4-semialdehyde <=> L-2,4-Diaminobutanoate. L-Glutamate + L-Aspartate 4-semialdehyde <=> 2-Oxoglutarate + L-2,4-Diaminobutanoate (R06977, EC 2.6.1.76). Catalysed by diaminobutyrate-2-oxoglutarate transaminase: ectB (NCTC4823_00262).
4. L-2,4-Diaminobutanoate <=> N(gamma)-Acetyldiaminobutyrate. L-2,4-Diaminobutanoate + Acetyl-CoA <=> N(gamma)-Acetyldiaminobutyrate + CoA (R06978, EC 2.3.1.178). Catalysed by L-2,4-diaminobutyric acid acetyltransferase: ectA (NCTC4823_00263).
5. N(gamma)-Acetyldiaminobutyrate <=> Ectoine. N(gamma)-Acetyldiaminobutyrate <=> H2O + Ectoine (R06979, EC 4.2.1.108). Catalysed by L-ectoine synthase: ectC (NCTC4823_00261).

[Pentose phosphate pathway, non-oxidative phase, fructose-6P => ribose-5P (module M00007, complete in this genome)]
1. D-Fructose 6-phosphate + D-Glyceraldehyde 3-phosphate <=> D-Erythrose 4-phosphate + D-Xylulose 5-phosphate (R01067, EC 2.2.1.1). Catalysed by transketolase: tkt (NCTC4823_02343).
2. D-Erythrose 4-phosphate + D-Fructose 6-phosphate <=> Sedoheptulose 7-phosphate + D-Glyceraldehyde 3-phosphate. Sedoheptulose 7-phosphate + D-Glyceraldehyde 3-phosphate <=> D-Erythrose 4-phosphate + D-Fructose 6-phosphate (R08575, EC 2.2.1.2). Catalysed by transaldolase: tal (NCTC4823_00430).
3. Sedoheptulose 7-phosphate + D-Glyceraldehyde 3-phosphate <=> D-Ribose 5-phosphate + D-Xylulose 5-phosphate (R01641, EC 2.2.1.1). Catalysed by transketolase: tkt.
4. D-Xylulose 5-phosphate <=> D-Ribulose 5-phosphate. D-Ribulose 5-phosphate <=> D-Xylulose 5-phosphate (R01529, EC 5.1.3.1). Catalysed by ribulose-phosphate 3-epimerase: rpe (NCTC4823_02524).
5. D-Ribulose 5-phosphate <=> D-Ribose 5-phosphate. D-Ribose 5-phosphate <=> D-Ribulose 5-phosphate (R01056, EC 5.3.1.6). Catalysed by ribose 5-phosphate isomerase B: rpiB (NCTC4823_00446).

[Formaldehyde assimilation, ribulose monophosphate pathway (module M00345, complete in this genome)]
1. D-Ribulose 5-phosphate + Formaldehyde <=> D-arabino-Hex-3-ulose 6-phosphate (R05338, EC 4.1.2.43). Catalysed by 3-hexulose-6-phosphate synthase: hxlA_1 (NCTC4823_01217), hxlA_2 (NCTC4823_03793).
2. D-arabino-Hex-3-ulose 6-phosphate <=> D-Fructose 6-phosphate (R05339, EC 5.3.1.27). Catalysed by 6-phospho-3-hexuloisomerase: hxlB_1 (NCTC4823_01218), hxlB_2 (NCTC4823_03792).
3. D-Fructose 6-phosphate <=> D-Fructose 1,6-bisphosphate. ATP + D-Fructose 6-phosphate <=> ADP + D-Fructose 1,6-bisphosphate (R00756, EC 2.7.1.11). Catalysed by 6-phosphofructokinase 1: pfkA (NCTC4823_01365).
4. D-Fructose 1,6-bisphosphate <=> D-Glyceraldehyde 3-phosphate. D-Fructose 1,6-bisphosphate <=> Glycerone phosphate + D-Glyceraldehyde 3-phosphate (R01068, EC 4.1.2.13). Catalysed by fructose-bisphosphate aldolase, class II: fbaA (NCTC4823_00429).

[Phosphate acetyltransferase-acetate kinase pathway, acetyl-CoA => acetate (module M00579, complete in this genome)]
1. Acetyl-CoA <=> Acetyl phosphate. Acetyl-CoA + Orthophosphate <=> CoA + Acetyl phosphate (R00230, EC 2.3.1.8). Catalysed by phosphate acetyltransferase: eutD (NCTC4823_00392).
2. Acetyl phosphate <=> Acetate. ATP + Acetate <=> ADP + Acetyl phosphate (R00315, EC 2.7.2.1). Catalysed by acetate kinase: ackA (NCTC4823_01322).

[Reductive pentose phosphate cycle (Calvin cycle) (module M00165, partly present)]
1. CO2 + D-Ribulose 1,5-bisphosphate <=> 3-Phospho-D-glycerate. Reaction R00024. No gene is listed for this step.
2. 3-Phospho-D-glycerate <=> 3-Phospho-D-glyceroyl phosphate. ATP + 3-Phospho-D-glycerate <=> ADP + 3-Phospho-D-glyceroyl phosphate (R01512, EC 2.7.2.3). Catalysed by phosphoglycerate kinase: pgk (NCTC4823_01017).
3. 3-Phospho-D-glyceroyl phosphate <=> D-Glyceraldehyde 3-phosphate. D-Glyceraldehyde 3-phosphate + Orthophosphate + NAD+ <=> 3-Phospho-D-glyceroyl phosphate + NADH + H+ (R01061, EC 1.2.1.12, 1.2.1.59). Catalysed by glyceraldehyde 3-phosphate dehydrogenase (phosphorylating): gapA (NCTC4823_01016); glyceraldehyde-3-phosphate dehydrogenase (NAD(P)+) (phosphorylating): gap (NCTC4823_01381). Alternatively: D-Glyceraldehyde 3-phosphate + Orthophosphate + NADP+ <=> 3-Phospho-D-glyceroyl phosphate + NADPH + H+ (R01063, EC 1.2.1.59). Catalysed by glyceraldehyde-3-phosphate dehydrogenase (NAD(P)+) (phosphorylating): gap.
4. D-Glyceraldehyde 3-phosphate <=> Glycerone phosphate (R01015, EC 5.3.1.1). Catalysed by triosephosphate isomerase (TIM): tpiA (NCTC4823_01018).
5. D-Glyceraldehyde 3-phosphate + Glycerone phosphate <=> D-Fructose 1,6-bisphosphate. Reaction R01068 (fbaA), as in step 4 of module M00345.
6. D-Fructose 1,6-bisphosphate <=> D-Fructose 6-phosphate. D-Fructose 1,6-bisphosphate + H2O <=> D-Fructose 6-phosphate + Orthophosphate (R00762, EC 3.1.3.11). Catalysed by fructose-1,6-bisphosphatase II: glpX (NCTC4823_00432).
7. D-Fructose 6-phosphate + D-Glyceraldehyde 3-phosphate <=> D-Erythrose 4-phosphate + D-Xylulose 5-phosphate. Reaction R01067 (tkt), as in step 1 of module M00007.
8. D-Erythrose 4-phosphate + Glycerone phosphate <=> Sedoheptulose 1,7-bisphosphate. Sedoheptulose 1,7-bisphosphate <=> Glycerone phosphate + D-Erythrose 4-phosphate (R01829, EC 4.1.2.13). Catalysed by fructose-bisphosphate aldolase, class II: fbaA.
9. From the product of step 7: D-Erythrose 4-phosphate + D-Fructose 6-phosphate <=> Sedoheptulose 7-phosphate + D-Glyceraldehyde 3-phosphate. Reaction R08575 (tal), as in step 2 of module M00007.
10. From the product of step 8: Sedoheptulose 1,7-bisphosphate <=> Sedoheptulose 7-phosphate. Reaction R01845. No gene is listed for this step.
11. Sedoheptulose 7-phosphate + D-Glyceraldehyde 3-phosphate <=> D-Ribose 5-phosphate + D-Xylulose 5-phosphate. Reaction R01641 (tkt), as in step 3 of module M00007.
12. D-Ribose 5-phosphate <=> D-Ribulose 5-phosphate. Reaction R01056 (rpiB), as in step 5 of module M00007.
13. From the product of step 11: D-Xylulose 5-phosphate <=> D-Ribulose 5-phosphate. Reaction R01529 (rpe), as in step 4 of module M00007.
14. D-Ribulose 5-phosphate <=> D-Ribulose 1,5-bisphosphate. Reaction R01523. No gene is listed for this step.

[Pentose phosphate pathway (Pentose phosphate cycle) (module M00004, partly present)]
1. beta-D-Glucose 6-phosphate <=> D-Glucono-1,5-lactone 6-phosphate. beta-D-Glucose 6-phosphate + NADP+ <=> D-Glucono-1,5-lactone 6-phosphate + NADPH + H+ (R02736, EC 1.1.1.363, 1.1.1.49). Catalysed by glucose-6-phosphate 1-dehydrogenase: zwf_1 (NCTC4823_01215), zwf_2 (NCTC4823_03795). Alternatively: beta-D-Glucose 6-phosphate + NAD+ <=> D-Glucono-1,5-lactone 6-phosphate + NADH + H+ (R10907, EC 1.1.1.363). Catalysed by glucose-6-phosphate 1-dehydrogenase: zwf_1, zwf_2.
2. D-Glucono-1,5-lactone 6-phosphate <=> 6-Phospho-D-gluconate. Reaction R02035. No gene is listed for this step.
3. 6-Phospho-D-gluconate <=> D-Ribulose 5-phosphate. 6-Phospho-D-gluconate + NADP+ <=> D-Ribulose 5-phosphate + CO2 + NADPH + H+ (R01528, EC 1.1.1.44). Catalysed by 6-phosphogluconate dehydrogenase: gnd_1 (NCTC4823_01213), gnd_2 (NCTC4823_03797). Alternatively: 6-Phospho-D-gluconate + NAD+ <=> D-Ribulose 5-phosphate + CO2 + NADH + H+ (R10221, EC 1.1.1.343). Catalysed by 6-phosphogluconate dehydrogenase: gnd_1, gnd_2.
4. D-Ribulose 5-phosphate <=> D-Xylulose 5-phosphate. Reaction R01529 (rpe), as in step 4 of module M00007.
5. From the product of step 3: D-Ribulose 5-phosphate <=> D-Ribose 5-phosphate. Reaction R01056 (rpiB), as in step 5 of module M00007.
6. D-Ribose 5-phosphate + D-Xylulose 5-phosphate <=> Sedoheptulose 7-phosphate + D-Glyceraldehyde 3-phosphate. Reaction R01641 (tkt), as in step 3 of module M00007.
7. Sedoheptulose 7-phosphate + D-Glyceraldehyde 3-phosphate <=> D-Erythrose 4-phosphate + D-Fructose 6-phosphate. Reaction R08575 (tal), as in step 2 of module M00007.
8. D-Erythrose 4-phosphate + D-Xylulose 5-phosphate <=> D-Fructose 6-phosphate + D-Glyceraldehyde 3-phosphate. Reaction R01067 (tkt), as in step 1 of module M00007.
9. D-Fructose 6-phosphate <=> alpha-D-Glucose 6-phosphate. alpha-D-Glucose 6-phosphate <=> D-Fructose 6-phosphate (R13199, EC 5.3.1.9). Catalysed by glucose-6-phosphate isomerase: pgiB_1 (NCTC4823_01214), pgi (NCTC4823_03756), pgiB_2 (NCTC4823_03796).
10. alpha-D-Glucose 6-phosphate <=> beta-D-Glucose 6-phosphate (R02739, EC 5.3.1.9). Catalysed by glucose-6-phosphate isomerase: pgiB_1, pgi, pgiB_2.

[Reductive citrate cycle (Arnon-Buchanan cycle) (module M00173, partly present)]
1. Acetyl-CoA <=> Pyruvate. 2 Reduced ferredoxin + Acetyl-CoA + CO2 + 2 H+ <=> 2 Oxidized ferredoxin + Pyruvate + CoA (R01196, EC 1.2.7.11). Catalysed by 2-oxoglutarate/2-oxoacid ferredoxin oxidoreductase subunit alpha: porA (NCTC4823_00585); 2-oxoglutarate/2-oxoacid ferredoxin oxidoreductase subunit beta: porB (NCTC4823_00586).
2. Pyruvate <=> Phosphoenolpyruvate. Reaction R00199 or R00206. No gene is listed for this step.
3. Phosphoenolpyruvate <=> Oxaloacetate. Reaction R00345. No gene is listed for this step.
Alternative to steps 2-3: Pyruvate <=> Oxaloacetate. ATP + Pyruvate + HCO3- <=> ADP + Orthophosphate + Oxaloacetate (R00344, EC 6.4.1.1). Catalysed by pyruvate carboxylase: pycA_1 (NCTC4823_00796), pycA_3 (NCTC4823_02618); pyruvate carboxylase subunit B: pycA_2 (NCTC4823_02617).
4. Oxaloacetate <=> (S)-Malate. (S)-Malate + NAD+ <=> Oxaloacetate + NADH + H+ (R00342, EC 1.1.1.37). Catalysed by malate dehydrogenase: mdh (NCTC4823_01372).
5. (S)-Malate <=> Fumarate. (S)-Malate <=> Fumarate + H2O (R01082, EC 4.2.1.2). Catalysed by fumarate hydratase, class II: fumC (NCTC4823_02862).
6. Fumarate <=> Succinate. Quinone + Succinate <=> Hydroquinone + Fumarate (R02164, EC 1.3.5.1). Catalysed by succinate dehydrogenase flavoprotein subunit: frdA (NCTC4823_01431); succinate dehydrogenase iron-sulfur subunit: frdB (NCTC4823_01432); succinate dehydrogenase cytochrome b subunit: sdhC (NCTC4823_01430).
7. Succinate <=> Succinyl-CoA. ATP + Succinate + CoA <=> ADP + Orthophosphate + Succinyl-CoA (R00405, EC 6.2.1.5). Catalysed by succinyl-CoA synthetase alpha subunit: sucD (NCTC4823_02496); succinyl-CoA synthetase beta subunit: sucC (NCTC4823_02497).
8. Succinyl-CoA <=> 2-Oxoglutarate. 2 Reduced ferredoxin + Succinyl-CoA + CO2 + 2 H+ <=> 2 Oxidized ferredoxin + 2-Oxoglutarate + CoA (R01197, EC 1.2.7.11, 1.2.7.3). Catalysed by 2-oxoglutarate/2-oxoacid ferredoxin oxidoreductase subunit alpha: porA; 2-oxoglutarate/2-oxoacid ferredoxin oxidoreductase subunit beta: porB.
9. 2-Oxoglutarate <=> Isocitrate. Isocitrate + NADP+ <=> 2-Oxoglutarate + CO2 + NADPH + H+ (R00267, EC 1.1.1.42). Catalysed by isocitrate dehydrogenase: icd (NCTC4823_01371).
10. Isocitrate <=> cis-Aconitate. Isocitrate <=> cis-Aconitate + H2O (R01900, EC 4.2.1.3). Catalysed by aconitate hydratase A / 2-methylisocitrate dehydratase: leuC_2 (NCTC4823_01696), citB (NCTC4823_02166).
11. cis-Aconitate <=> Citrate. Citrate <=> cis-Aconitate + H2O (R01325, EC 4.2.1.3). Catalysed by aconitate hydratase A / 2-methylisocitrate dehydratase: leuC_2, citB.
12. Citrate <=> (3S)-Citryl-CoA. Reaction R01322. No gene is listed for this step.
13. (3S)-Citryl-CoA <=> Oxaloacetate + Acetyl-CoA. Reaction R00354. No gene is listed for this step.

[Phenylacetate degradation, phenylaxetate => acetyl-CoA/succinyl-CoA (module M00878, partly present)]
1. Phenylacetic acid <=> Phenylacetyl-CoA. ATP + Phenylacetic acid + CoA <=> AMP + Diphosphate + Phenylacetyl-CoA (R02539, EC 6.2.1.30). Catalysed by phenylacetate-CoA ligase: phaE (NCTC4823_02113).
2. Phenylacetyl-CoA <=> 2-(1,2-Epoxy-1,2-dihydrophenyl)acetyl-CoA. Phenylacetyl-CoA + Oxygen + NADPH + H+ <=> 2-(1,2-Epoxy-1,2-dihydrophenyl)acetyl-CoA + H2O + NADP+ (R09838, EC 1.14.13.149). Catalysed by ring-1,2-phenylacetyl-CoA epoxidase subunit PaaA: paaA_1 (NCTC4823_02116), paaA_2 (NCTC4823_02913); ring-1,2-phenylacetyl-CoA epoxidase subunit PaaC: phaG (NCTC4823_02118); ring-1,2-phenylacetyl-CoA epoxidase subunit PaaD: phaH (NCTC4823_02119).
3. 2-(1,2-Epoxy-1,2-dihydrophenyl)acetyl-CoA <=> 2-Oxepin-2(3H)-ylideneacetyl-CoA (R09837, EC 5.3.3.18). Catalysed by 2-(1,2-epoxy-1,2-dihydrophenyl)acetyl-CoA isomerase: phaB (NCTC4823_02909).
4. 2-Oxepin-2(3H)-ylideneacetyl-CoA <=> 3-Oxo-5,6-dehydrosuberyl-CoA semialdehyde. Reaction R09836. No gene is listed for this step.
5. 3-Oxo-5,6-dehydrosuberyl-CoA semialdehyde <=> 3-Oxo-5,6-dehydrosuberyl-CoA. Reaction R09820. No gene is listed for this step.
6. 3-Oxo-5,6-dehydrosuberyl-CoA <=> 5-Carboxy-2-pentenoyl-CoA. 3-Oxo-5,6-dehydrosuberyl-CoA + CoA <=> 5-Carboxy-2-pentenoyl-CoA + Acetyl-CoA (R09839, EC 2.3.1.223). Catalysed by 2-(1,2-epoxy-1,2-dihydrophenyl)acetyl-CoA isomerase: phaB.
7. 5-Carboxy-2-pentenoyl-CoA <=> (3S)-3-Hydroxyadipyl-CoA. 5-Carboxy-2-pentenoyl-CoA + H2O <=> (3S)-3-Hydroxyadipyl-CoA (R06942, EC 4.2.1.17). Catalysed by enoyl-CoA hydratase: phaA (NCTC4823_02910).
8. (3S)-3-Hydroxyadipyl-CoA <=> 3-Oxoadipyl-CoA. (3S)-3-Hydroxyadipyl-CoA + NAD+ <=> 3-Oxoadipyl-CoA + NADH + H+ (R06941, EC 1.1.1.157). Catalysed by 3-hydroxybutyryl-CoA dehydrogenase: hbd (NCTC4823_00414), paaH_1 (NCTC4823_00640), paaH_2 (NCTC4823_02120), paaH_3 (NCTC4823_03711).
9. 3-Oxoadipyl-CoA <=> Succinyl-CoA. Succinyl-CoA + Acetyl-CoA <=> CoA + 3-Oxoadipyl-CoA (R00829, EC 2.3.1.16). Catalysed by acetyl-CoA acyltransferase: fadA_1 (NCTC4823_00032), fadA_2 (NCTC4823_01057).

[Lysine degradation, bacteria, L-lysine => glutarate => succinate/acetyl-CoA (module M00957, partly present)]
1. L-Lysine <=> 5-Aminopentanamide. Reaction R00449. No gene is listed for this step.
2. 5-Aminopentanamide <=> 5-Aminopentanoate. Reaction R02273. No gene is listed for this step.
3. 5-Aminopentanoate <=> 5-Oxopentanoate. 5-Aminopentanoate + 2-Oxoglutarate <=> 5-Oxopentanoate + L-Glutamate (R02274, EC 2.6.1.48). Catalysed by 4-aminobutyrate aminotransferase / (S)-3-amino-2-methylpropionate transaminase / 5-aminovalerate transaminase: puuE (NCTC4823_00703).
4. 5-Oxopentanoate <=> Glutarate. 5-Oxopentanoate + NAD+ + H2O <=> Glutarate + NADH + H+ (R02401, EC 1.2.1.20). Catalysed by succinate-semialdehyde dehydrogenase / glutarate-semialdehyde dehydrogenase: gabD_1 (NCTC4823_00301), gabD_2 (NCTC4823_00837), gabD_3 (NCTC4823_03126).
5. Glutarate + 2-Oxoglutarate <=> (S)-2-Hydroxyglutarate + Succinate. Glutarate + 2-Oxoglutarate + Oxygen <=> (S)-2-Hydroxyglutarate + Succinate + CO2 (R12216, EC 1.14.11.64). Catalysed by glutarate dioxygenase: csiD (NCTC4823_03324).
6. (S)-2-Hydroxyglutarate <=> 2-Oxoglutarate. (S)-2-Hydroxyglutarate + Quinone <=> 2-Oxoglutarate + Hydroquinone (R12217, EC 1.1.5.13). Catalysed by (S)-2-hydroxyglutarate dehydrogenase: lhgO (NCTC4823_03338).
7. From the product of step 4: Glutarate <=> Glutaryl-CoA. Reaction R13035. No gene is listed for this step.
8. Glutaryl-CoA <=> Crotonoyl-CoA. Reaction R02488. No gene is listed for this step.
9. Crotonoyl-CoA <=> (S)-3-Hydroxybutanoyl-CoA. (S)-3-Hydroxybutanoyl-CoA <=> Crotonoyl-CoA + H2O (R03026, EC 4.2.1.17). Catalysed by enoyl-CoA hydratase: phaA; enoyl-CoA hydratase: echA8_1 (NCTC4823_01422).
10. (S)-3-Hydroxybutanoyl-CoA <=> Acetoacetyl-CoA. (S)-3-Hydroxybutanoyl-CoA + NAD+ <=> Acetoacetyl-CoA + NADH + H+ (R01975, EC 1.1.1.35). Catalysed by 3-hydroxyacyl-CoA dehydrogenase: NCTC4823_01056.
11. Acetoacetyl-CoA <=> Acetyl-CoA. 2 Acetyl-CoA <=> CoA + Acetoacetyl-CoA (R00238, EC 2.3.1.16, 2.3.1.9). Catalysed by acetyl-CoA C-acetyltransferase: thlA_1 (NCTC4823_00158), NCTC4823_00413, thlA_2 (NCTC4823_01944); acetyl-CoA acyltransferase: fadA_1, fadA_2.

[Methylcitrate cycle (module M00982, partly present)]
1. Oxaloacetate + Propanoyl-CoA <=> 2-Methylcitrate. 2-Methylcitrate + CoA <=> Propanoyl-CoA + Oxaloacetate + H2O (R00931, EC 2.3.3.5). Catalysed by 2-methylcitrate synthase: citZ (NCTC4823_01370).
2. 2-Methylcitrate <=> 2-Methyl-trans-aconitate. Reaction R11263. No gene is listed for this step.
3. 2-Methyl-trans-aconitate <=> (Z)-But-2-ene-1,2,3-tricarboxylate. Reaction R11264. No gene is listed for this step.
4. (Z)-But-2-ene-1,2,3-tricarboxylate <=> (2S,3R)-3-Hydroxybutane-1,2,3-tricarboxylate. (2S,3R)-3-Hydroxybutane-1,2,3-tricarboxylate <=> (Z)-But-2-ene-1,2,3-tricarboxylate + H2O (R04425, EC 4.2.1.99). Catalysed by aconitate hydratase A / 2-methylisocitrate dehydratase: leuC_2, citB.
5. (2S,3R)-3-Hydroxybutane-1,2,3-tricarboxylate <=> Succinate. (2S,3R)-3-Hydroxybutane-1,2,3-tricarboxylate <=> Pyruvate + Succinate (R00409, EC 4.1.3.30). Catalysed by isocitrate/methylisocitrate lyase: aceA (NCTC4823_02873).
6. Succinate <=> Fumarate. Reaction R02164 (frdA, frdB, sdhC), as in step 6 of module M00173.
7. Fumarate <=> (S)-Malate. Reaction R01082 (fumC), as in step 5 of module M00173.
8. (S)-Malate <=> Oxaloacetate. Reaction R00342 (mdh), as in step 4 of module M00173. Alternatively: (S)-Malate + Quinone <=> Oxaloacetate + Hydroquinone (R00361, EC 1.1.5.4). Catalysed by malate dehydrogenase (quinone): mqo1 (NCTC4823_00070).

[Homoprotocatechuate degradation, homoprotocatechuate => 2-oxohept-3-enedioate (module M00533, partly present)]
1. 3,4-Dihydroxyphenylacetate <=> 2-Hydroxy-5-carboxymethylmuconate semialdehyde. Reaction R03303. No gene is listed for this step.
2. 2-Hydroxy-5-carboxymethylmuconate semialdehyde <=> 5-Carboxymethyl-2-hydroxymuconate. 2-Hydroxy-5-carboxymethylmuconate semialdehyde + NAD+ + H2O <=> 5-Carboxymethyl-2-hydroxymuconate + NADH + H+ (R04418, EC 1.2.1.60). Catalysed by 5-carboxymethyl-2-hydroxymuconic-semialdehyde dehydrogenase: xylG (NCTC4823_03860).
3. 5-Carboxymethyl-2-hydroxymuconate <=> 5-Carboxy-2-oxohept-3-enedioate (R04379, EC 5.3.3.10). Catalysed by 5-carboxymethyl-2-hydroxymuconate isomerase: hpcD (NCTC4823_03854).
4. 5-Carboxy-2-oxohept-3-enedioate <=> 2-Hydroxyhepta-2,4-dienedioate. 5-Carboxy-2-oxohept-3-enedioate <=> 2-Hydroxyhepta-2,4-dienedioate + CO2 (R04380, EC 4.1.1.68). Catalysed by 5-oxopent-3-ene-1,2,5-tricarboxylate decarboxylase / 2-hydroxyhepta-2,4-diene-1,7-dioate isomerase: hpcE_1 (NCTC4823_03855), hpcE_2 (NCTC4823_03856).
5. 2-Hydroxyhepta-2,4-dienedioate <=> 2-Oxohept-3-enedioate. 2-Oxohept-3-enedioate <=> 2-Hydroxyhepta-2,4-dienedioate (R04134, EC 5.3.3.-). Catalysed by 5-oxopent-3-ene-1,2,5-tricarboxylate decarboxylase / 2-hydroxyhepta-2,4-diene-1,7-dioate isomerase: hpcE_1, hpcE_2.

[Catechol ortho-cleavage, catechol => 3-oxoadipate (module M00568, partly present)]
1. Catechol <=> cis,cis-Muconate. Catechol + Oxygen <=> cis,cis-Muconate (R00817, EC 1.13.11.1). Catalysed by catechol 1,2-dioxygenase: clcA_1 (NCTC4823_00583), clcA_2 (NCTC4823_00646), clcA_3 (NCTC4823_00808).
2. cis,cis-Muconate <=> (S)-5-Oxo-2,5-dihydrofuran-2-acetate (R06989, EC 5.5.1.1). Catalysed by muconate cycloisomerase: catB_1 (NCTC4823_00584), ykfB_1 (NCTC4823_00647), catB_2 (NCTC4823_00807).
3. (S)-5-Oxo-2,5-dihydrofuran-2-acetate <=> 2-Oxo-2,3-dihydrofuran-5-acetate. Reaction R06990. No gene is listed for this step.
4. 2-Oxo-2,3-dihydrofuran-5-acetate <=> 3-Oxoadipate. Reaction R02991. No gene is listed for this step.

[Further reactions]
Acetyl-CoA <=> Malonyl-CoA. ATP + Acetyl-CoA + HCO3- <=> ADP + Orthophosphate + Malonyl-CoA (R00742, EC 6.4.1.2). Catalysed by acetyl-CoA carboxylase, biotin carboxylase subunit: accC (NCTC4823_01891), cfiB (NCTC4823_03428); acetyl-CoA carboxylase carboxyl transferase subunit alpha: accA (NCTC4823_01364); acetyl-CoA carboxylase carboxyl transferase subunit beta: accD (NCTC4823_01363); acetyl-CoA carboxylase biotin carboxyl carrier protein: accB_1 (NCTC4823_01890), yngHB (NCTC4823_02586), accB_2 (NCTC4823_03429).
3-Hydroxypropionyl-CoA <=> Propenoyl-CoA. 3-Hydroxypropionyl-CoA <=> Propenoyl-CoA + H2O (R03045, EC 4.2.1.17). Catalysed by enoyl-CoA hydratase: phaA.
Propanoyl-CoA <=> (S)-Methylmalonyl-CoA. ATP + Propanoyl-CoA + HCO3- <=> ADP + Orthophosphate + (S)-Methylmalonyl-CoA (R01859, EC 6.4.1.3). Catalysed by propionyl-CoA carboxylase beta subunit: NCTC4823_01924.
(S)-Methylmalonyl-CoA <=> (R)-Methylmalonyl-CoA. (R)-Methylmalonyl-CoA <=> (S)-Methylmalonyl-CoA (R02765, EC 5.1.99.1). Catalysed by methylmalonyl-CoA/ethylmalonyl-CoA epimerase: mce (NCTC4823_01923).
(R)-Methylmalonyl-CoA <=> Succinyl-CoA (R00833, EC 5.4.99.2). Catalysed by methylmalonyl-CoA mutase: mcmB (NCTC4823_01917), mutA (NCTC4823_01918).
(R)-3-Hydroxybutanoyl-CoA <=> Crotonoyl-CoA. (R)-3-Hydroxybutanoyl-CoA <=> Crotonoyl-CoA + H2O (R03027, EC 4.2.1.55). Catalysed by 3-hydroxybutyryl-CoA dehydratase: phaJ_1 (NCTC4823_01373), phaJ_2 (NCTC4823_02207).
(2S)-Ethylmalonyl-CoA <=> (2R)-Ethylmalonyl-CoA (R09979, EC 5.1.99.1). Catalysed by methylmalonyl-CoA/ethylmalonyl-CoA epimerase: mce.
Oxaloacetate + Acetyl-CoA <=> Citrate. Citrate + CoA <=> Acetyl-CoA + H2O + Oxaloacetate (R00351, EC 2.3.3.5). Catalysed by 2-methylcitrate synthase: citZ.
Isocitrate <=> Oxalosuccinate. Isocitrate + NADP+ <=> Oxalosuccinate + NADPH + H+ (R01899, EC 1.1.1.42). Catalysed by isocitrate dehydrogenase: icd.
Oxalosuccinate <=> 2-Oxoglutarate. Oxalosuccinate <=> 2-Oxoglutarate + CO2 (R00268, EC 1.1.1.42). Catalysed by isocitrate dehydrogenase: icd.
2-Oxoglutarate <=> L-Glutamate. L-Glutamate + NADP+ + H2O <=> 2-Oxoglutarate + Ammonia + NADPH + H+ (R00248, EC 1.4.1.3, 1.4.1.4). Catalysed by glutamate dehydrogenase (NAD(P)+): gluD_2 (NCTC4823_03639); glutamate dehydrogenase (NADP+): gdhA (NCTC4823_00347).
Glycine <=> L-Serine. 5,10-Methylenetetrahydrofolate + Glycine + H2O <=> Tetrahydrofolate + L-Serine (R00945, EC 2.1.2.1). Catalysed by glycine hydroxymethyltransferase: glyA_1 (NCTC4823_00448), glyA_2 (NCTC4823_01225).
Hydroxypyruvate <=> D-Glycerate. D-Glycerate + NAD+ <=> Hydroxypyruvate + NADH + H+ (R01388, EC 1.1.1.26, 1.1.1.81). Catalysed by glyoxylate reductase: ghrB_2 (NCTC4823_01289); glyoxylate/hydroxypyruvate/2-ketogluconate reductase: yvcT (NCTC4823_03119).
D-Glycerate <=> 2-Phospho-D-glycerate. D-Glycerate + ATP <=> 2-Phospho-D-glycerate + ADP (R08572, EC 2.7.1.165). Catalysed by glycerate 2-kinase: glxK (NCTC4823_00855).
2-Phospho-D-glycerate <=> Phosphoenolpyruvate. 2-Phospho-D-glycerate <=> Phosphoenolpyruvate + H2O (R00658, EC 4.2.1.11). Catalysed by enolase 1/2/3: eno (NCTC4823_01020).
trans-Cinnamate <=> cis-3-(3-Carboxyethenyl)-3,5-cyclohexadiene-1,2-diol. trans-Cinnamate + Oxygen + NADH + H+ <=> cis-3-(3-Carboxyethenyl)-3,5-cyclohexadiene-1,2-diol + NAD+ (R06783, EC 1.14.12.19). Catalysed by 3-phenylpropionate/trans-cinnamate dioxygenase ferredoxin reductase component: nasD (NCTC4823_03690).
Acetate <=> Acetyl-CoA. ATP + Acetate + CoA <=> AMP + Diphosphate + Acetyl-CoA (R00235, EC 6.2.1.1). Catalysed by acetyl-CoA synthetase: acsA_1 (NCTC4823_01312), acsA_2 (NCTC4823_03050).
Formate + Tetrahydrofolate <=> 10-Formyltetrahydrofolate. Tetrahydrofolate + Formate + ATP <=> ADP + Orthophosphate + 10-Formyltetrahydrofolate (R00943, EC 6.3.4.3). Catalysed by formate--tetrahydrofolate ligase: fhs1 (NCTC4823_02091).
10-Formyltetrahydrofolate <=> 5,10-Methenyltetrahydrofolate. 5,10-Methenyltetrahydrofolate + H2O <=> 10-Formyltetrahydrofolate + H+ (R01655, EC 3.5.4.9). Catalysed by methylenetetrahydrofolate dehydrogenase (NADP+) / methenyltetrahydrofolate cyclohydrolase: folD (NCTC4823_01894).
5,10-Methenyltetrahydrofolate <=> 5,10-Methylenetetrahydrofolate. 5,10-Methylenetetrahydrofolate + NADP+ <=> 5,10-Methenyltetrahydrofolate + NADPH (R01220, EC 1.5.1.5). Catalysed by methylenetetrahydrofolate dehydrogenase (NADP+) / methenyltetrahydrofolate cyclohydrolase: folD.
5,10-Methylenetetrahydrofolate <=> 5-Methyltetrahydrofolate. 5-Methyltetrahydrofolate + NAD+ <=> 5,10-Methylenetetrahydrofolate + NADH + H+ (R07168, EC 1.5.1.54). Catalysed by methionine synthase / methylenetetrahydrofolate reductase (NADH): yitJ (NCTC4823_02001).
Maleamate <=> Maleic acid. Maleic acid + Ammonia <=> Maleamate + H2O (R03540, EC 3.5.1.107). Catalysed by maleamate amidohydrolase: NCTC4823_00523.
Phosphoenolpyruvate <=> (2R)-O-Phospho-3-sulfolactate. (2R)-O-Phospho-3-sulfolactate <=> Sulfite + Phosphoenolpyruvate (R07476, EC 4.4.1.19). Catalysed by phosphosulfolactate synthase: yitD (NCTC4823_02234).
(2R)-3-Sulfolactate <=> 3-Sulfopyruvate. (2R)-3-Sulfolactate + NAD+ <=> 3-Sulfopyruvate + NADH + H+ (R07136, EC 1.1.1.37). Catalysed by malate dehydrogenase: mdh.
3-Oxopropanoate <=> Acetyl-CoA. 3-Oxopropanoate + CoA + NAD+ <=> Acetyl-CoA + CO2 + NADH + H+ (R00705, EC 1.2.1.18, 1.2.1.27). Catalysed by malonate-semialdehyde dehydrogenase (acetylating) / methylmalonate-semialdehyde dehydrogenase: iolA (NCTC4823_01350).
